Nucleotide Metabolism in an organism or community that the file does not name
Subsystem of lane122s000521_bin.1.s (franciscozorrilla/soil_auxo), a genome-scale metabolic model of an organism or community that the file does not name. It holds 4 reactions and 4 genes.
The model file names no subsystems; reactions are grouped by the subsystem or pathway that their identifiers have in BiGG, VMH, KEGG or MetaCyc, so a group may be only a fragment of its pathway.

1. Adenylate kinase (Inorganic triphosphate), EC 2.7.4.3
   AMP + Inorganic triphosphate <=> ADP + Diphosphate  (cytosol)
   Genes: NODE_27_length_58349_cov_107_613228_53
   MetaNetX MNXR95451

2. CMP deaminase, EC 3.5.4.12
   CMP + H2O + H+ => Ammonium + UMP  (cytosol)
   Genes: NODE_4_length_366559_cov_109_456336_312
   MetaNetX MNXR96803

3. CTP synthase  NH3, EC 6.3.4.2
   ATP + Ammonium + UTP => ADP + CTP + 2 H+ + Phosphate  (cytosol)
   Genes: NODE_12_length_155281_cov_115_950729_132
   Rhea 16597, 16598; KEGG R00571; MetaNetX MNXR96944

4. 5-Methylcytosine aminohydrolase, EC 3.5.4.1
   5-Methylcytosine + H2O + H+ => Ammonium + Thymine  (cytosol)
   Genes: NODE_36_length_14844_cov_114_316720_6
   Rhea 30759, 30760; KEGG R01411; MetaNetX MNXR101425